A KEGG organism pathway
Organism: Carnobacterium sp. PL17GRE32 (Prokaryotes > Bacteria > Bacilli > Carnobacterium)
The steps and any description are KEGG's general ones. This genome's genes are matched to them by orthology.

[Reaction sequence 1]
1. alpha-D-Glucose => alpha-D-Glucose 6-phosphate. ATP + alpha-D-Glucose <=> ADP + alpha-D-Glucose 6-phosphate (R01786, EC 2.7.1.2). Catalysed by glucokinase: FPV25_07965.
2. alpha-D-Glucose 6-phosphate <=> D-Fructose 6-phosphate (R13199, EC 5.3.1.9). Catalysed by glucose-6-phosphate isomerase: FPV25_06455.
3. D-Fructose 6-phosphate => D-Fructose 1,6-bisphosphate. ATP + D-Fructose 6-phosphate <=> ADP + D-Fructose 1,6-bisphosphate (R00756, EC 2.7.1.11). Catalysed by 6-phosphofructokinase 1: pfkA (FPV25_06245).
4. D-Fructose 1,6-bisphosphate <=> Glycerone phosphate + D-Glyceraldehyde 3-phosphate (R01068, EC 4.1.2.13). Catalysed by fructose-bisphosphate aldolase, class I: FPV25_05960.
5. Glycerone phosphate <=> D-Glyceraldehyde 3-phosphate. D-Glyceraldehyde 3-phosphate <=> Glycerone phosphate (R01015, EC 5.3.1.1). Catalysed by triosephosphate isomerase (TIM): FPV25_01910.
6. D-Glyceraldehyde 3-phosphate <=> 3-Phospho-D-glyceroyl phosphate. D-Glyceraldehyde 3-phosphate + Orthophosphate + NAD+ <=> 3-Phospho-D-glyceroyl phosphate + NADH + H+ (R01061, EC 1.2.1.12). Catalysed by glyceraldehyde 3-phosphate dehydrogenase (phosphorylating): gap (FPV25_01900).
7. 3-Phospho-D-glyceroyl phosphate <=> 3-Phospho-D-glycerate. ATP + 3-Phospho-D-glycerate <=> ADP + 3-Phospho-D-glyceroyl phosphate (R01512, EC 2.7.2.3). Catalysed by phosphoglycerate kinase: FPV25_01905.
8. 3-Phospho-D-glycerate <=> 2-Phospho-D-glycerate. 2-Phospho-D-glycerate <=> 3-Phospho-D-glycerate (R01518, EC 5.4.2.11, 5.4.2.12). Catalysed by 2,3-bisphosphoglycerate-dependent phosphoglycerate mutase: gpmA (FPV25_05480); 2,3-bisphosphoglycerate-independent phosphoglycerate mutase: FPV25_01915.
9. 2-Phospho-D-glycerate <=> Phosphoenolpyruvate. 2-Phospho-D-glycerate <=> Phosphoenolpyruvate + H2O (R00658, EC 4.2.1.11). Catalysed by enolase 1/2/3: FPV25_01920.
10. Phosphoenolpyruvate => Pyruvate. ATP + Pyruvate <=> ADP + Phosphoenolpyruvate (R00200, EC 2.7.1.40). Catalysed by pyruvate kinase: pyk (FPV25_06250), FPV25_07335.

[Reaction sequence 2]
1. Pyruvate + Thiamin diphosphate => 2-(alpha-Hydroxyethyl)thiamine diphosphate. Pyruvate + Thiamin diphosphate <=> 2-(alpha-Hydroxyethyl)thiamine diphosphate + CO2 (R00014, EC 1.2.4.1). Catalysed by pyruvate dehydrogenase E1 component subunit alpha: pdhA (FPV25_02180); pyruvate dehydrogenase E1 component subunit beta: FPV25_02185.
2. 2-(alpha-Hydroxyethyl)thiamine diphosphate + Enzyme N6-(lipoyl)lysine <=> [Dihydrolipoyllysine-residue acetyltransferase] S-acetyldihydrolipoyllysine + Thiamin diphosphate (R03270, EC 1.2.4.1). Catalysed by pyruvate dehydrogenase E1 component subunit alpha: pdhA; pyruvate dehydrogenase E1 component subunit beta: FPV25_02185.
3. [Dihydrolipoyllysine-residue acetyltransferase] S-acetyldihydrolipoyllysine <=> Acetyl-CoA + Enzyme N6-(dihydrolipoyl)lysine. Acetyl-CoA + Enzyme N6-(dihydrolipoyl)lysine <=> CoA + [Dihydrolipoyllysine-residue acetyltransferase] S-acetyldihydrolipoyllysine (R02569, EC 2.3.1.12). Catalysed by pyruvate dehydrogenase E2 component (dihydrolipoyllysine-residue acetyltransferase): FPV25_02190.
* Alternative to steps 1-3: Pyruvate => Acetyl-CoA. Pyruvate + CoA + NAD+ <=> Acetyl-CoA + CO2 + NADH + H+ (R00209, EC 1.2.1.104). Catalysed by pyruvate dehydrogenase E1 component subunit alpha: pdhA; pyruvate dehydrogenase E1 component subunit beta: FPV25_02185; dihydrolipoyl dehydrogenase: lpdA (FPV25_02195); pyruvate dehydrogenase E2 component (dihydrolipoyllysine-residue acetyltransferase): FPV25_02190.
4. Enzyme N6-(dihydrolipoyl)lysine <=> Enzyme N6-(lipoyl)lysine. Enzyme N6-(dihydrolipoyl)lysine + NAD+ <=> Enzyme N6-(lipoyl)lysine + NADH + H+ (R07618, EC 1.8.1.4). Catalysed by dihydrolipoyl dehydrogenase: lpdA.

[Further reactions]
* D-Fructose 1,6-bisphosphate => D-Fructose 6-phosphate. D-Fructose 1,6-bisphosphate + H2O <=> D-Fructose 6-phosphate + Orthophosphate (R00762, EC 3.1.3.11). Catalysed by fructose-1,6-bisphosphatase III: FPV25_01980.
* beta-D-Glucose => beta-D-Glucose 6-phosphate. ATP + beta-D-Glucose <=> ADP + beta-D-Glucose 6-phosphate (R01600, EC 2.7.1.2). Catalysed by glucokinase: FPV25_07965.
* alpha-D-Glucose 6-phosphate <=> beta-D-Glucose 6-phosphate (R02739, EC 5.3.1.9). Catalysed by glucose-6-phosphate isomerase: FPV25_06455.
* alpha-D-Glucose 6-phosphate <=> beta-D-Fructose 6-phosphate (R02740, EC 5.3.1.9). Catalysed by glucose-6-phosphate isomerase: FPV25_06455.
* Acetaldehyde <=> Acetate. Acetaldehyde + NAD+ + H2O <=> Acetate + NADH + H+ (R00710, EC 1.2.1.3). Catalysed by aldehyde dehydrogenase (NAD+): FPV25_07320.
* (S)-Lactate <=> Pyruvate. (S)-Lactate + NAD+ <=> Pyruvate + NADH + H+ (R00703, EC 1.1.1.27). Catalysed by L-lactate dehydrogenase: FPV25_05640, FPV25_08690.
* Ethanol <=> Acetaldehyde. Ethanol + NAD+ <=> Acetaldehyde + NADH + H+ (R00754, EC 1.1.1.1). Catalysed by S-(hydroxymethyl)glutathione dehydrogenase / alcohol dehydrogenase: FPV25_00180, FPV25_02815.
* D-Glucose 1-phosphate <=> alpha-D-Glucose 6-phosphate (R00959, EC 5.4.2.2). Catalysed by phosphoglucomutase: FPV25_02765.
* D-Glucose => alpha-D-Glucose 6-phosphate. Protein N(pi)-phospho-L-histidine + D-Glucose <=> Protein histidine + alpha-D-Glucose 6-phosphate (R02738, EC 2.7.1.199). Catalysed by sugar PTS system EIIA component: FPV25_00495.
* Salicin => Salicin 6-phosphate. Protein N(pi)-phospho-L-histidine + Salicin <=> Protein histidine + Salicin 6-phosphate (R04394, EC 2.7.1.-). Catalysed by sugar PTS system EIIA component: FPV25_00495.
* Arbutin => Arbutin 6-phosphate. Protein N(pi)-phospho-L-histidine + Arbutin <=> Protein histidine + Arbutin 6-phosphate (R05132, EC 2.7.1.-). Catalysed by sugar PTS system EIIA component: FPV25_00495.

This pathway is Glycolysis / Gluconeogenesis - Carnobacterium sp. PL17GRE32.
KEGG pathway carn00010
Class: Metabolism > Carbohydrate metabolism

[Modules complete in this genome]
* Glycolysis, core module involving three-carbon compounds (M00002)
* Glycolysis (Embden-Meyerhof pathway), glucose => pyruvate (M00001)
* Pyruvate oxidation, pyruvate => acetyl-CoA (M00307)
